AGORA2 Streptococcus sanguinis SK678: Flavonoid, isoflavonoid, and polyphenol metabolism
Organism: Streptococcus sanguinis SK678
15 reactions and 14 genes.

1. S-Adenosyl-L-methionine:zymosterol C-methyltransferase (AMZMT)
   S-Adenosyl-L-methionine + zymosterol ⇌ S-Adenosyl-L-homocysteine + Fecosterol + H+  (cytosol)
   Genes: WP_002902863.1 or HMPREF9392_RS05085

2. S-Adenosyl-L-methionine: Cycloartenol Methyltransferase (CARTNLMT)
   S-Adenosyl-L-methionine + Cycloartenol ⇌ 24-Methylenecycloartanol + S-Adenosyl-L-homocysteine + H+  (cytosol)
   Genes: WP_002902863.1 or HMPREF9392_RS05085

3. hydroxycinnamoyl-CoA:anthocyanidin 3,5-diglucoside 5-O-glucoside-6-O-hydroxycinnamoyltransferase (HCCOAHCLT)
   Caffeoyl-CoA + Pelargonidin 3,5-di-beta-D-glucoside ⇌ CoA + H+ + Pelargonidin 3-glucoside 5-caffeoylglucoside  (cytosol)
   Genes: HMPREF9392_RS02615

4. hydroxycinnamoyl-CoA:anthocyanidin 3,5-diglucoside 5-O-glucoside-6-O-hydroxycinnamoyltransferase (HCCOAHCMLT)
   Caffeoyl-CoA + Delphinidin 3,5-diglucoside ⇌ CoA + Delphinidin 3-glucoside 5-caffoyl-glucoside + H+  (cytosol)
   Genes: HMPREF9392_RS02615

5. hydroxycinnamoyl-CoA:anthocyanidin 3,5-diglucoside 5-O-glucoside-6-O-hydroxycinnamoyltransferase (HCCOAHCT)
   4-coumaroyl-CoA(4-) + Pelargonidin 3,5-di-beta-D-glucoside ⇌ Pelargonidin 3-O-beta-D-glucoside 5-O-(6-coumaroyl-beta-D-glucoside) + CoA  (cytosol)
   Genes: HMPREF9392_RS02615

6. hydroxycinnamoyl-CoA:anthocyanidin 3,5-diglucoside 5-O-glucoside-6-O-hydroxycinnamoyltransferase (HCLCOAHCT)
   4-coumaroyl-CoA(4-) + Delphinidin 3,5-diglucoside ⇌ Delphinidin 3-O-beta-D-glucoside 5-O-(6-coumaroyl-beta-D-glucoside) + CoA  (cytosol)
   Genes: HMPREF9392_RS02615

7. hydroxycinnamoyl-CoA:anthocyanidin 3,5-diglucoside 5-O-glucoside-6-O-hydroxycinnamoyltransferase (HCMLCOAHCLT)
   Caffeoyl-CoA + Cyanin ⇌ Cyanidin 3-glucoside 5-caffeoylglucoside + CoA + H+  (cytosol)
   Genes: HMPREF9392_RS02615

8. hydroxycinnamoyl-CoA:anthocyanidin 3,5-diglucoside 5-O-glucoside-6-O-hydroxycinnamoyltransferase (HCMLCOAHCT)
   4-coumaroyl-CoA(4-) + Cyanin ⇌ Cyanidin 3-O-beta-D-glucoside 5-O-(6-coumaroyl-beta-D-glucoside) + CoA  (cytosol)
   Genes: HMPREF9392_RS02615

9. (R)-mandelate:NAD+ 2-oxidoreductase (MNDLTOR)
   NAD+ + (R)-Mandelate ⇌ Benzoylformate + H+ + NADH  (cytosol)
   Genes: DQM63_RS05785 [WP_002902935.1] or HMPREF9392_RS04650

10. (R)-(+)-Citronellal:NAD+ Oxidoreductase (RCTRNLOR)
   H2O + NAD+ + (R)-(+)-Citronellal ⇌ Citronellate + 2 H+ + NADH  (cytosol)
   Genes: HMPREF9392_RS04650 or DQM63_RS05785 [WP_002902935.1]

11. (S)-(-)-Citronellal:NAD+ Oxidoreductase (SCTRNLOR)
   H2O + NAD+ + (S)-3,7-Dimethyloct-6-enal ⇌ Citronellate + 2 H+ + NADH  (cytosol)
   Genes: DQM63_RS05785 [WP_002902935.1] or HMPREF9392_RS04650

12. thiomorpholine-3-carboxylate:NADP+ 5,6-oxidoreductase (TMCOR)
   NADP+ + Thiomorpholine 3-carboxylate ⇌ 3,4-Dehydrothiomorpholine-3-carboxylate + H+ + NADPH  (cytosol)
   Genes: DQM63_RS05515 [WP_002900396.1] or WP_002903057.1 or WP_002902880.1

13. thiomorpholine-3-carboxylate:NAD+ 5,6-oxidoreductase (TMRPNCOR)
   NAD+ + Thiomorpholine 3-carboxylate ⇌ 3,4-Dehydrothiomorpholine-3-carboxylate + H+ + NADH  (cytosol)
   Genes: WP_002903057.1 or DQM63_RS05515 [WP_002900396.1] or WP_002902880.1

14. violaxanthin-neoxanthin isomerase (epoxide-opening) (VXNTHNNI)
   Violaxanthin ⇌ Neoxanthin  (cytosol)
   Genes: DQM63_RS01785 [WP_002902348.1] or WP_002903131.1 or WP_002893724.1 or WP_002902134.1 or WP_002901415.1 or HMPREF9392_RS06970

15. violaxanthin-neoxanthin isomerase (epoxide-opening) (VXTHNNXI)
   9-cis-Neoxanthin ⇌ 9-cis-Violaxanthin  (cytosol)
   Genes: WP_002903131.1 or DQM63_RS01785 [WP_002902348.1] or WP_002901415.1 or HMPREF9392_RS06970 or WP_002893724.1 or WP_002902134.1

Genes: WP_002902863.1, HMPREF9392_RS05085, HMPREF9392_RS02615, DQM63_RS05785, HMPREF9392_RS04650, DQM63_RS05515, WP_002903057.1, WP_002902880.1, DQM63_RS01785, WP_002903131.1, WP_002893724.1, WP_002902134.1, WP_002901415.1, HMPREF9392_RS06970